One subsystem of KBase model GCF_000511305.1, a genome-scale metabolic model of Rhodococcus pyridinivorans SB3094: 3 reactions and 1 gene.
The model file names no subsystems; reactions are grouped by the subsystem or pathway that their identifiers have in BiGG, VMH, KEGG or MetaCyc, so a group may be only a fragment of its pathway.

1. salicylate,NADH:oxygen oxidoreductase (1-hydroxylating,decarboxylating), EC 1.14.13.1
   NADH + O2 + 2 H+ + 3-Methylsalicylate → H2O + NAD + CO2 + 3-Methylcatechol  (cytosol)
   Genes: Y013_RS03050

2. salicylate,NADH:oxygen oxidoreductase (1-hydroxylating,decarboxylating), EC 1.14.13.1
   NADH + O2 + 2 H+ + m-Cresotic acid → H2O + NAD + CO2 + 4-Methylcatechol  (cytosol)
   Genes: Y013_RS03050

3. salicylate,NADH:oxygen oxidoreductase (1-hydroxylating,decarboxylating), EC 1.14.13.1
   NADH + O2 + 2 H+ + 4-Hydroxymethylsalicylate → H2O + NAD + CO2 + 4-Hydroxymethylcatechol  (cytosol)
   Genes: Y013_RS03050

Subsystem: Naphthalene degradation